# Nucleotide metabolism - Podospora anserina
KEGG pathway pan01232
Organism: Podospora anserina (Eukaryotes > Fungi > Ascomycetes > Sordariomycetes)
Genes are placed on KEGG's reference pathway by orthology. The organism may not use every step.
Class: Pathway map

Deoxyribonucleotide biosynthesis, ADP/GDP/CDP/UDP => dATP/dGTP/dCTP/dUTP (module M00053, complete in this genome)
Step 1: ADP => dADP. dADP + Thioredoxin disulfide + H2O <=> Thioredoxin + ADP (R02017, EC 1.17.4.1). Catalysed by ribonucleoside-diphosphate reductase subunit M1: PODANSg6979; ribonucleoside-diphosphate reductase subunit M2: PODANSg5513.
Step 2: dADP <=> dATP. ATP + dADP <=> ADP + dATP (R01137, EC 2.7.4.6). Catalysed by nucleoside-diphosphate kinase: PODANSg8746.
Step 3: New starting compound: GDP => dGDP. dGDP + Thioredoxin disulfide + H2O <=> GDP + Thioredoxin (R02019, EC 1.17.4.1). Catalysed by ribonucleoside-diphosphate reductase subunit M1: PODANSg6979; ribonucleoside-diphosphate reductase subunit M2: PODANSg5513.
Step 4: dGDP <=> dGTP. ATP + dGDP <=> ADP + dGTP (R01857, EC 2.7.4.6). Catalysed by nucleoside-diphosphate kinase: PODANSg8746.
Step 5: New starting compound: CDP => dCDP. dCDP + Thioredoxin disulfide + H2O <=> Thioredoxin + CDP (R02024, EC 1.17.4.1). Catalysed by ribonucleoside-diphosphate reductase subunit M1: PODANSg6979; ribonucleoside-diphosphate reductase subunit M2: PODANSg5513.
Step 6: dCDP <=> dCTP. ATP + dCDP <=> ADP + dCTP (R02326, EC 2.7.4.6). Catalysed by nucleoside-diphosphate kinase: PODANSg8746.
Step 7: New starting compound: UDP <=> dUDP. dUDP + Thioredoxin disulfide + H2O <=> Thioredoxin + UDP (R02018, EC 1.17.4.1). Catalysed by ribonucleoside-diphosphate reductase subunit M1: PODANSg6979; ribonucleoside-diphosphate reductase subunit M2: PODANSg5513.
Step 8: dUDP <=> dUTP. ATP + dUDP <=> ADP + dUTP (R02331, EC 2.7.4.6). Catalysed by nucleoside-diphosphate kinase: PODANSg8746.

Pyrimidine deoxyribonucleotide biosynthesis, UDP => dTTP (module M00938, complete in this genome)
Step 1: UDP <=> dUDP. Reaction R02018 (PODANSg6979, PODANSg5513), as in step 7 of module M00053.
Step 2: dUDP <=> dUTP. Reaction R02331 (PODANSg8746), as in step 8 of module M00053.
Step 3: dUTP => dUMP. dUTP + H2O <=> dUMP + Diphosphate (R02100, EC 3.6.1.23). Catalysed by dUTP diphosphatase: PODANSg5788.
Step 4: dUMP => dTMP. dUMP + 5,10-Methylenetetrahydrofolate <=> Dihydrofolate + dTMP (R02101, EC 2.1.1.45). Catalysed by thymidylate synthase: PODANSg1170.
Step 5: dTMP => dTDP. ATP + dTMP <=> ADP + dTDP (R02094, EC 2.7.4.9). Catalysed by dTMP kinase: PODANSg156.
Step 6: dTDP <=> dTTP. ATP + dTDP <=> ADP + dTTP (R02093, EC 2.7.4.6). Catalysed by nucleoside-diphosphate kinase: PODANSg8746.

Adenine ribonucleotide biosynthesis, IMP => ADP,ATP (module M00049, complete in this genome)
Step 1: IMP => N6-(1,2-Dicarboxyethyl)-AMP. GTP + IMP + L-Aspartate <=> GDP + Orthophosphate + N6-(1,2-Dicarboxyethyl)-AMP (R01135, EC 6.3.4.4). Catalysed by adenylosuccinate synthase: PODANSg5086.
Step 2: N6-(1,2-Dicarboxyethyl)-AMP => AMP. N6-(1,2-Dicarboxyethyl)-AMP <=> Fumarate + AMP (R01083, EC 4.3.2.2). Catalysed by adenylosuccinate lyase: PODANSg4832.
Step 3: AMP <=> ADP. ATP + AMP <=> 2 ADP (R00127, EC 2.7.4.3). Catalysed by adenylate kinase: PODANSg6367; adenylate kinase: PODANSg8348. Alternatively: Nucleoside triphosphate + AMP <=> NDP + ADP (R00333, EC 2.7.4.10). Catalysed by nucleoside-triphosphate--adenylate kinase: PODANSg09416.
Step 4: ADP <=> ATP. ATP + NDP <=> ADP + Nucleoside triphosphate (R00331, EC 2.7.4.6). Catalysed by nucleoside-diphosphate kinase: PODANSg8746.

Guanine ribonucleotide biosynthesis, IMP => GDP,GTP (module M00050, complete in this genome)
Step 1: IMP => Xanthosine 5'-phosphate. IMP + NAD+ + H2O <=> Xanthosine 5'-phosphate + NADH + H+ (R01130, EC 1.1.1.205). Catalysed by IMP dehydrogenase: PODANSg5795.
Step 2: Xanthosine 5'-phosphate => GMP. ATP + Xanthosine 5'-phosphate + Ammonia <=> AMP + Diphosphate + GMP (R01230, EC 6.3.5.2). Catalysed by GMP synthase (glutamine-hydrolysing): PODANSg8434. Alternatively: ATP + Xanthosine 5'-phosphate + L-Glutamine + H2O <=> AMP + Diphosphate + GMP + L-Glutamate (R01231, EC 6.3.5.2). Catalysed by GMP synthase (glutamine-hydrolysing): PODANSg8434.
Step 3: GMP <=> GDP. ATP + GMP <=> ADP + GDP (R00332, EC 2.7.4.8). Catalysed by guanylate kinase: PODANSg7722.
Step 4: GDP <=> GTP. ATP + GDP <=> ADP + GTP (R00330, EC 2.7.4.6). Catalysed by nucleoside-diphosphate kinase: PODANSg8746.

Pyrimidine ribonucleotide biosynthesis, UMP => UDP/UTP,CDP/CTP (module M00052, complete in this genome)
Step 1: UMP <=> UDP. ATP + UMP <=> ADP + UDP (R00158, EC 2.7.4.14). Catalysed by UMP-CMP kinase: PODANSg10067, PODANSg4749.
Step 2: UDP <=> UTP. ATP + UDP <=> ADP + UTP (R00156, EC 2.7.4.6). Catalysed by nucleoside-diphosphate kinase: PODANSg8746.
Step 3: UTP => CTP. ATP + UTP + Ammonia <=> ADP + Orthophosphate + CTP (R00571, EC 6.3.4.2). Catalysed by CTP synthase: PODANSg6284. Alternatively: ATP + UTP + L-Glutamine + H2O <=> ADP + Orthophosphate + CTP + L-Glutamate (R00573, EC 6.3.4.2). Catalysed by CTP synthase: PODANSg6284.
Step 4: CTP <=> CDP. ATP + CDP <=> ADP + CTP (R00570, EC 2.7.4.6). Catalysed by nucleoside-diphosphate kinase: PODANSg8746.

Adenine ribonucleotide degradation, AMP => Urate (module M00958, partly present)
Step 1: AMP => IMP. AMP + H2O <=> IMP + Ammonia (R00181, EC 3.5.4.6). Catalysed by AMP deaminase: PODANSg4372.
Step 2: IMP => Inosine. IMP + H2O <=> Inosine + Orthophosphate (R01126, EC 3.1.3.99, 3.1.3.-). Catalysed by IMP and pyridine-specific 5'-nucleotidase: PODANSg040.
Step 3: From the substrate of step 1: AMP => Adenosine. Reaction R00183. No gene is listed for this step.
Step 4: Adenosine => Inosine. Adenosine + H2O <=> Inosine + Ammonia (R01560, EC 3.5.4.4). Catalysed by adenosine deaminase CECR1: PODANSg3094, PODANSg7831.
Step 5: Inosine <=> Hypoxanthine. Reaction R01863. No gene is listed for this step.
Step 6: Hypoxanthine => Xanthine. Hypoxanthine + NAD+ + H2O <=> Xanthine + NADH + H+ (R01768, EC 1.17.1.4). Catalysed by xanthine dehydrogenase/oxidase: PODANSg6463. Alternatively: Hypoxanthine + Oxygen + H2O <=> Xanthine + Hydrogen peroxide (R01769, EC 1.17.3.2). Catalysed by xanthine dehydrogenase/oxidase: PODANSg6463.
Step 7: Xanthine => Urate. Xanthine + NAD+ + H2O <=> Urate + NADH + H+ (R02103, EC 1.17.1.4). Catalysed by xanthine dehydrogenase/oxidase: PODANSg6463. Alternatively: Xanthine + H2O + Oxygen <=> Urate + Hydrogen peroxide (R02107, EC 1.17.3.2). Catalysed by xanthine dehydrogenase/oxidase: PODANSg6463.

Further reactions
* Guanine => Xanthine. Guanine + H2O <=> Xanthine + Ammonia (R01676, EC 3.5.4.3). Catalysed by guanine deaminase: PODANSg3687, PODANSg6904.
* ADP => AMP. ADP + H2O <=> AMP + Orthophosphate (R00122, EC 3.6.1.5). Catalysed by Golgi apyrase: PODANSg7327.
* Adenine <=> AMP. AMP + Diphosphate <=> Adenine + 5-Phospho-alpha-D-ribose 1-diphosphate (R00190, EC 2.4.2.7). Catalysed by adenine phosphoribosyltransferase: PODANSg09586.
* GDP => GMP. GDP + H2O <=> GMP + Orthophosphate (R00328, EC 3.6.1.5). Catalysed by Golgi apyrase: PODANSg7327.
* dGMP => Deoxyguanosine. dGMP + H2O <=> Deoxyguanosine + Orthophosphate (R01968, EC 3.1.3.89). Catalysed by 5'-deoxynucleotidase: PODANSg7586.
* dGMP <=> dGDP. ATP + dGMP <=> ADP + dGDP (R02090, EC 2.7.4.8). Catalysed by guanylate kinase: PODANSg7722.
* CDP => CMP. CDP + H2O <=> CMP + Orthophosphate (R00514, EC 3.6.1.5). Catalysed by Golgi apyrase: PODANSg7327.
* Uracil => UMP. UMP + Diphosphate <=> Uracil + 5-Phospho-alpha-D-ribose 1-diphosphate (R00966, EC 2.4.2.9). Catalysed by uracil phosphoribosyltransferase: PODANSg5043, PODANSg8330.
* Uridine => UMP. ATP + Uridine <=> ADP + UMP (R00964, EC 2.7.1.48). Catalysed by uridine kinase: PODANSg3779.
* Uridine => UMP. GTP + Uridine <=> GDP + UMP (R00968, EC 2.7.1.48). Catalysed by uridine kinase: PODANSg3779.
* Uridine => Uracil. Uridine + H2O <=> Uracil + D-Ribose (R01080, EC 3.2.2.3). Catalysed by uridine nucleosidase: PODANSg5725.
* Cytidine => CMP. ATP + Cytidine <=> ADP + CMP (R00513, EC 2.7.1.48). Catalysed by uridine kinase: PODANSg3779.
* CMP <=> CDP. ATP + CMP <=> ADP + CDP (R00512, EC 2.7.4.14). Catalysed by UMP-CMP kinase: PODANSg10067, PODANSg4749.
* Cytidine => CMP. GTP + Cytidine <=> GDP + CMP (R00517, EC 2.7.1.48). Catalysed by uridine kinase: PODANSg3779.
* Cytidine => Uridine. Cytidine + H2O <=> Uridine + Ammonia (R01878, EC 3.5.4.5). Catalysed by cytidine deaminase: PODANSg5633.
* dCMP => dUMP. dCMP + H2O <=> dUMP + Ammonia (R01663, EC 3.5.4.12). Catalysed by dCMP deaminase: PODANSg7964.
* dUMP => dUDP. ATP + dUMP <=> ADP + dUDP (R02098, EC 2.7.4.9). Catalysed by dTMP kinase: PODANSg156.
* dUMP => Deoxyuridine. dUMP + H2O <=> Deoxyuridine + Orthophosphate (R02102, EC 3.1.3.89). Catalysed by 5'-deoxynucleotidase: PODANSg7586.
* dCMP => Deoxycytidine. dCMP + H2O <=> Deoxycytidine + Orthophosphate (R01664, EC 3.1.3.89). Catalysed by 5'-deoxynucleotidase: PODANSg7586.
* dCMP <=> dCDP. ATP + dCMP <=> ADP + dCDP (R01665, EC 2.7.4.14). Catalysed by UMP-CMP kinase: PODANSg10067, PODANSg4749.
* Deoxycytidine => Deoxyuridine. Deoxycytidine + H2O <=> Deoxyuridine + Ammonia (R02485, EC 3.5.4.5). Catalysed by cytidine deaminase: PODANSg5633.
* dTMP => Thymidine. dTMP + H2O <=> Thymidine + Orthophosphate (R01569, EC 3.1.3.89). Catalysed by 5'-deoxynucleotidase: PODANSg7586.
* dTDP => dTMP. dTDP + H2O <=> dTMP + Orthophosphate (R02092, EC 3.6.1.5). Catalysed by Golgi apyrase: PODANSg7327.
* dTTP => dTDP. dTTP + H2O <=> dTDP + Orthophosphate (R02095, EC 3.6.1.5). Catalysed by Golgi apyrase: PODANSg7327.
* dTTP => dTMP. dTTP + H2O <=> dTMP + Diphosphate (R11323, EC 3.6.1.-). Catalysed by nucleoside triphosphate pyrophosphatase: PODANSg5849.
* Adenosine <=> AMP. ATP + Adenosine <=> ADP + AMP (R00185, EC 2.7.1.20). Catalysed by adenosine kinase: PODANSg5217.
* ATP => ADP. ATP + H2O <=> ADP + Orthophosphate (R00086, EC 3.6.1.5). Catalysed by Golgi apyrase: PODANSg7327.
* GTP => GDP. GTP + H2O <=> GDP + Orthophosphate (R00335, EC 3.6.1.5). Catalysed by Golgi apyrase: PODANSg7327.
* UTP => UDP. UTP + H2O <=> UDP + Orthophosphate (R00159, EC 3.6.1.5). Catalysed by Golgi apyrase: PODANSg7327.
* UTP => UMP. UTP + H2O <=> UMP + Diphosphate (R00662, EC 3.6.1.-). Catalysed by nucleoside triphosphate pyrophosphatase: PODANSg5849.
* CTP => CMP. CTP + H2O <=> CMP + Diphosphate (R00515, EC 3.6.1.-). Catalysed by nucleoside triphosphate pyrophosphatase: PODANSg5849.
* CTP => CDP. CTP + H2O <=> CDP + Orthophosphate (R00569, EC 3.6.1.5). Catalysed by Golgi apyrase: PODANSg7327.
* XTP => Xanthosine 5'-phosphate. XTP + H2O <=> Xanthosine 5'-phosphate + Diphosphate (R02720, EC 3.6.1.66). Catalysed by XTP/dITP diphosphohydrolase: PODANSg8345.
* dIDP <=> dITP. ATP + dIDP <=> ADP + dITP (R03530, EC 2.7.4.6). Catalysed by nucleoside-diphosphate kinase: PODANSg8746.
* dITP => 2'-Deoxyinosine 5'-phosphate. dITP + H2O <=> 2'-Deoxyinosine 5'-phosphate + Diphosphate (R03531, EC 3.6.1.66). Catalysed by XTP/dITP diphosphohydrolase: PODANSg8345.
* 2'-Deoxyinosine 5'-phosphate => Deoxyinosine. 2'-Deoxyinosine 5'-phosphate + H2O <=> Deoxyinosine + Orthophosphate (R12958, EC 3.1.3.89). Catalysed by 5'-deoxynucleotidase: PODANSg7586.
* ITP => IDP. ITP + H2O <=> IDP + Orthophosphate (R00719, EC 3.6.1.5). Catalysed by Golgi apyrase: PODANSg7327.
* IDP <=> ITP. ATP + IDP <=> ADP + ITP (R00722, EC 2.7.4.6). Catalysed by nucleoside-diphosphate kinase: PODANSg8746.
* IDP => IMP. IDP + H2O <=> IMP + Orthophosphate (R00961, EC 3.6.1.5). Catalysed by Golgi apyrase: PODANSg7327.
* dAMP <=> dADP. ATP + dAMP <=> ADP + dADP (R01547, EC 2.7.4.3). Catalysed by adenylate kinase: PODANSg6367; adenylate kinase: PODANSg8348.
* dAMP => Deoxyadenosine. dAMP + H2O <=> Deoxyadenosine + Orthophosphate (R02088, EC 3.1.3.89). Catalysed by 5'-deoxynucleotidase: PODANSg7586.
* Deoxyadenosine => Deoxyinosine. Deoxyadenosine + H2O <=> Deoxyinosine + Ammonia (R02556, EC 3.5.4.4). Catalysed by adenosine deaminase CECR1: PODANSg3094, PODANSg7831.

Modules complete in this genome
* Adenine ribonucleotide biosynthesis, IMP => ADP,ATP (M00049)
* Guanine ribonucleotide biosynthesis, IMP => GDP,GTP (M00050)
* Pyrimidine ribonucleotide biosynthesis, UMP => UDP/UTP,CDP/CTP (M00052)
* Deoxyribonucleotide biosynthesis, ADP/GDP/CDP/UDP => dATP/dGTP/dCTP/dUTP (M00053)
* Pyrimidine deoxyribonucleotide biosynthesis, UDP => dTTP (M00938)
